AGORA2 Escherichia coli O111 H8 str CFSAN001632: Terpenoid backbone biosynthesis
Organism: Escherichia coli O111 H8 str CFSAN001632
16 reactions and 9 genes.

1. 1-deoxy-D-xylulose 5-phosphate synthase (DXPS), EC 4.1.3.37
   Glyceraldehyde 3-phosphate + H+ + Pyruvate -> CO2 + 1-deoxy-D-xylulose 5-phosphate  (cytosol)
   Genes: 1232154.3.378.peg

2. 1-deoxy-D-xylulose reductoisomerase, reversible (DXPRIr), EC 1.1.1.267
   1-deoxy-D-xylulose 5-phosphate + H+ + NADPH <-> 2-C-methyl-D-erythritol 4-phosphate + NADP+  (cytosol)
   Genes: CFSAN001632_RS00255

3. 2-C-methyl-D-erythritol 4-phosphate cytidylyltransferase (MEPCT), EC 2.7.7.60
   2-C-methyl-D-erythritol 4-phosphate + CTP + H+ -> 4-(cytidine 5-diphospho)-2-C-methyl-D-erythritol + Diphosphate  (cytosol)
   Genes: CFSAN001632_RS07415

4. 4-(cytidine 5-diphospho)-2-C-methyl-D-erythritol kinase (CDPMEK), EC 2.7.1.148
   4-(cytidine 5-diphospho)-2-C-methyl-D-erythritol + ATP -> 2-phospho-4-(cytidine 5-diphospho)-2-C-methyl-D-erythritol + ADP + H+  (cytosol)
   Genes: CFSAN001632_RS21885

5. 2-C-methyl-D-erythritol 2,4-cyclodiphosphate synthase (MECDPS), EC 4.6.1.12
   2-phospho-4-(cytidine 5-diphospho)-2-C-methyl-D-erythritol -> 2-C-methyl-D-erythritol 2,4-cyclodiphosphate + CMP  (cytosol)
   Genes: CFSAN001632_RS07420

6. 2C-methyl-D-erythritol 2,4 cyclodiphosphate dehydratase (MECDPDH2), EC 1.17.7.1
   2-C-methyl-D-erythritol 2,4-cyclodiphosphate + NADH -> 1-hydroxy-2-methyl-2-(E)-butenyl 4-diphosphate + H2O + NAD+  (cytosol)
   Genes: CFSAN001632_RS11100

7. 1-hydroxy-2-methyl-2-(E)-butenyl 4-diphosphate reductase (dmpp) (DMPPS), EC 1.17.1.2
   1-hydroxy-2-methyl-2-(E)-butenyl 4-diphosphate + H+ + NADH -> Dimethylallyl diphosphate + H2O + NAD+  (cytosol)
   Genes: CFSAN001632_RS00955

8. 4-hydroxy-3-methylbut-2-enyl diphosphate reductase (NADP), reversible (DMPPS2r), EC 1.17.1.2
   1-hydroxy-2-methyl-2-(E)-butenyl 4-diphosphate + H+ + NADPH <-> Dimethylallyl diphosphate + H2O + NADP+  (cytosol)
   Genes: CFSAN001632_RS00955

9. 1-hydroxy-2-methyl-2-(E)-butenyl 4-diphosphate reductase (ipdp) (IPDPS), EC 1.17.1.2
   1-hydroxy-2-methyl-2-(E)-butenyl 4-diphosphate + H+ + NADH -> H2O + Isopentenyl diphosphate + NAD+  (cytosol)
   Genes: CFSAN001632_RS00955

10. geranylgeranyltranstransferase (GGTT), EC 2.5.1.81
   2-trans,6-trans,10-trans-geranylgeranyl diphosphate(3-) + Isopentenyl diphosphate -> all-trans-Pentaprenyl diphosphate + Diphosphate  (cytosol)
   Genes: CFSAN001632_RS25635

11. trans-pentaprenyltranstransferase (PPTT), EC 2.5.1.90
   Isopentenyl diphosphate + all-trans-Pentaprenyl diphosphate -> all-trans-Hexaprenyl diphosphate + Diphosphate  (cytosol)
   Genes: CFSAN001632_RS25635

12. trans-hexaprenyltranstransferase (HEXTT), EC 2.5.1.30
   all-trans-Hexaprenyl diphosphate + Isopentenyl diphosphate -> all-trans-Heptaprenyl diphosphate + Diphosphate  (cytosol)
   Genes: CFSAN001632_RS25635

13. all-trans-Heptaprenyltransferase (HETT), EC 2.5.1.90
   all-trans-Heptaprenyl diphosphate + Isopentenyl diphosphate -> all-trans-Octaprenyl diphosphate + Diphosphate  (cytosol)
   Genes: CFSAN001632_RS25635

14. prenyl transferase (PREN), EC 2.5.1.30
   Farnesyl diphosphate + 4 Isopentenyl diphosphate -> all-trans-Heptaprenyl diphosphate + 4 Diphosphate  (cytosol)

15. isopentenyl-diphosphateNAD(P)+ oxidoreductase (IPDPS2), EC 1.17.1.2
   1-hydroxy-2-methyl-2-(E)-butenyl 4-diphosphate + H+ + NADPH -> H2O + Isopentenyl diphosphate + NADP+  (cytosol)
   Genes: CFSAN001632_RS00955

16. solanesyl-diphosphate:4-hydroxybenzoate nonaprenyltransferase (SDPNPT)
   4-hydroxybenzoate + all-trans-Nonaprenyl diphosphate; solanesyl diphosphate <-> Nonaprenyl-4-hydroxybenzoate + Diphosphate  (cytosol)
   Genes: CFSAN001632_RS04985

Genes: CFSAN001632_RS21885, CFSAN001632_RS00955, CFSAN001632_RS00255, 1232154.3.378.peg, CFSAN001632_RS25635, CFSAN001632_RS11100, CFSAN001632_RS07420, CFSAN001632_RS07415, CFSAN001632_RS04985